new_model_v2 (LewisLabUCSD/celegans_reconciliation): Oxidative phosphorylation
Organism: an organism or community that the file does not name
8 reactions and 98 genes.

1. NADH:ubiquinone oxidoreductase (RMC0006)
   Nicotinamide adenine dinucleotide - reduced [mitochondrion] + 5 H+ [mitochondrion] + Ubiquinone [mitochondrion] => 4 H+ [cytosol] + Nicotinamide adenine dinucleotide [mitochondrion] + Ubiquinol [mitochondrion]
   Genes: (MTCE.11 and MTCE.16 and MTCE.34 and MTCE.25 and MTCE.35 and MTCE.3 and MTCE.4) and (F53F4.10 and (K09A9.5 or T26A5.3) and T10E9.7 and C09H10.3 and Y45G12B.1 and W10D5.2 and T20H4.5 and ZK973.10 and Y54E10BL.5 and F22D6.4) and (F31D4.9 and Y63D3A.7 and C33A12.1 and Y57G11C.12 and F45H10.3 and Y54F10AM.5 and Y53G8AL.2 and K04G7.4 and (F37C12.3 or Y56A3A.19) and C34B2.8) and (F44G4.2 and C18E9.4 and W01A8.4 and C25H3.9 and ZK809.3 and D2030.4 and Y51H1A.3 and C16A3.5 and F59C6.5 and Y71H2AM.4 and F42G8.10)

2. ATP phosphohydrolase (RMC0004)
   4 H+ [cytosol] + ADP [mitochondrion] + Phosphate [mitochondrion] => H2O [mitochondrion] + 3 H+ [mitochondrion] + ATP [mitochondrion]
   Genes: ((H28O16.1 or T26E3.7) and C34E10.6 and Y69A2AR.18 and F58F12.1 and (F32D1.2 or R05D3.6 or ZC262.5) and F27C1.7 and MTCE.12 and (F02E8.1 or F35G12.10) and Y82E9BR.3 and C06H2.1 and R04F11.2 and R53.4 and (C53B7.4 or K07A12.3)) and (R10E11.83 and (R10E11.82 or Y110A7A.12) and R10E11.81 and R10E11.84 and C17H12.14 and ZK970.4 and R10E11.80 and (R10E11.88 or R10E11.85) and (C26H9A.1 or F35H10.4 or VW02B12L.1 or ZK637.8) and (R10E11.2 or R10E11.8 or T01H3.1 or Y38F2AL.4) and R10E11.87 and R10E11.89)

3. ATP phosphohydrolase (RMC0005)
   3 H+ [cytosol] + ADP [mitochondrion] + Phosphate [mitochondrion] => H2O [mitochondrion] + 2 H+ [mitochondrion] + ATP [mitochondrion]
   Genes: ((H28O16.1 or T26E3.7) and C34E10.6 and Y69A2AR.18 and F58F12.1 and (F32D1.2 or R05D3.6 or ZC262.5) and F27C1.7 and MTCE.12 and (F02E8.1 or F35G12.10) and Y82E9BR.3 and C06H2.1 and R04F11.2 and R53.4 and (C53B7.4 or K07A12.3)) and (R10E11.83 and (R10E11.82 or Y110A7A.12) and R10E11.81 and R10E11.84 and C17H12.14 and ZK970.4 and R10E11.80 and (R10E11.88 or R10E11.85) and (C26H9A.1 or F35H10.4 or VW02B12L.1 or ZK637.8) and (R10E11.2 or R10E11.8 or T01H3.1 or Y38F2AL.4) and R10E11.87 and R10E11.89) Closed in the default model.

4. NADH:ubiquinone oxidoreductase (RMC0007)
   H+ [cytosol] + Nicotinamide adenine dinucleotide - reduced [mitochondrion] + Ubiquinone [mitochondrion] => Nicotinamide adenine dinucleotide [mitochondrion] + Ubiquinol [mitochondrion]
   Genes: (MTCE.11 and MTCE.16 and MTCE.34 and MTCE.25 and MTCE.35 and MTCE.3 and MTCE.4) and (F53F4.10 and (K09A9.5 or T26A5.3) and T10E9.7 and C09H10.3 and Y45G12B.1 and W10D5.2 and T20H4.5 and ZK973.10 and Y54E10BL.5 and F22D6.4) and (F31D4.9 and Y63D3A.7 and C33A12.1 and Y57G11C.12 and F45H10.3 and Y54F10AM.5 and Y53G8AL.2 and K04G7.4 and (F37C12.3 or Y56A3A.19) and C34B2.8) and (F44G4.2 and C18E9.4 and W01A8.4 and C25H3.9 and ZK809.3 and D2030.4 and Y51H1A.3 and C16A3.5 and F59C6.5 and Y71H2AM.4 and F42G8.10)

5. NADH:ubiquinone oxidoreductase (RMC0008)
   Nicotinamide adenine dinucleotide - reduced + H+ + Ubiquinone => Nicotinamide adenine dinucleotide + Ubiquinol  (mitochondrion)
   Genes: (MTCE.11 and MTCE.16 and MTCE.34 and MTCE.25 and MTCE.35 and MTCE.3 and MTCE.4) and (F53F4.10 and (K09A9.5 or T26A5.3) and T10E9.7 and C09H10.3 and Y45G12B.1 and W10D5.2 and T20H4.5 and ZK973.10 and Y54E10BL.5 and F22D6.4) and (F31D4.9 and Y63D3A.7 and C33A12.1 and Y57G11C.12 and F45H10.3 and Y54F10AM.5 and Y53G8AL.2 and K04G7.4 and (F37C12.3 or Y56A3A.19) and C34B2.8) and (F44G4.2 and C18E9.4 and W01A8.4 and C25H3.9 and ZK809.3 and D2030.4 and Y51H1A.3 and C16A3.5 and F59C6.5 and Y71H2AM.4 and F42G8.10)

6. NADH:rhodoquinone oxidoreductase (RMC0184)
   Nicotinamide adenine dinucleotide - reduced [mitochondrion] + 5 H+ [mitochondrion] + Rhodoquinone-9 [mitochondrion] => 4 H+ [cytosol] + Nicotinamide adenine dinucleotide [mitochondrion] + Rhodoquinonol-9 [mitochondrion]
   Genes: (MTCE.11 and MTCE.16 and MTCE.34 and MTCE.25 and MTCE.35 and MTCE.3 and MTCE.4) and (F53F4.10 and (K09A9.5 or T26A5.3) and T10E9.7 and C09H10.3 and Y45G12B.1 and W10D5.2 and T20H4.5 and ZK973.10 and Y54E10BL.5 and F22D6.4) and (F31D4.9 and Y63D3A.7 and C33A12.1 and Y57G11C.12 and F45H10.3 and Y54F10AM.5 and Y53G8AL.2 and K04G7.4 and (F37C12.3 or Y56A3A.19) and C34B2.8) and (F44G4.2 and C18E9.4 and W01A8.4 and C25H3.9 and ZK809.3 and D2030.4 and Y51H1A.3 and C16A3.5 and F59C6.5 and Y71H2AM.4 and F42G8.10)

7. Ubiquinol:ferricytochrome-c oxidoreductase (RM02161)
   2 H+ [mitochondrion] + Ubiquinol [mitochondrion] + 2 Ferricytochrome c [mitochondrion] <=> 4 H+ [cytosol] + Ubiquinone [mitochondrion] + 2 Ferrocytochrome C [mitochondrion]
   Genes: F42G8.12 and MTCE.21 and C54G4.8 and (T24C4.1 or VW06B3R.1 or T10B10.2) and T27E9.2 and T02H6.11 and (F45H10.2 or R07E4.3) and F57B10.14

8. Ferrocytochrome-c:oxygen oxidoreductase (RM00081)
   8 H+ [mitochondrion] + 4 Ferrocytochrome C [mitochondrion] + O2 [mitochondrion] => 4 H+ [cytosol] + 2 H2O [mitochondrion] + 4 Ferricytochrome c [mitochondrion]
   Genes: (MTCE.26 and MTCE.31 and MTCE.23) and F26E4.9 and Y37D8A.14 and F54D8.2 and Y71H2AM.5 and F29C4.2 and F26E4.6

Genes: MTCE.11, MTCE.16, MTCE.34, MTCE.25, MTCE.35, MTCE.3, MTCE.4, F53F4.10, K09A9.5, T26A5.3, T10E9.7, C09H10.3, Y45G12B.1, W10D5.2, T20H4.5, ZK973.10, Y54E10BL.5, F22D6.4, F31D4.9, Y63D3A.7, C33A12.1, Y57G11C.12, F45H10.3, Y54F10AM.5, Y53G8AL.2, K04G7.4, F37C12.3, Y56A3A.19, C34B2.8, F44G4.2, C18E9.4, W01A8.4, C25H3.9, ZK809.3, D2030.4, Y51H1A.3, C16A3.5, F59C6.5, Y71H2AM.4, F42G8.10, F42G8.12, MTCE.21, C54G4.8, T24C4.1, VW06B3R.1, T10B10.2, T27E9.2, T02H6.11, F45H10.2, R07E4.3, F57B10.14, MTCE.26, MTCE.31, MTCE.23, F26E4.9, Y37D8A.14, F54D8.2, Y71H2AM.5, F29C4.2, F26E4.6, H28O16.1, T26E3.7, C34E10.6, Y69A2AR.18, F58F12.1, F32D1.2, R05D3.6, ZC262.5, F27C1.7, MTCE.12, F02E8.1, F35G12.10, Y82E9BR.3, C06H2.1, R04F11.2, R53.4, C53B7.4, K07A12.3, R10E11.83, R10E11.82, Y110A7A.12, R10E11.81, R10E11.84, C17H12.14, ZK970.4, R10E11.80, R10E11.88, R10E11.85, C26H9A.1, F35H10.4, VW02B12L.1, ZK637.8, R10E11.2, R10E11.8, T01H3.1, Y38F2AL.4, R10E11.87, R10E11.89